A KEGG organism pathway
Organism: Listeria monocytogenes ATCC 19117 (serotype 4d) (Prokaryotes > Bacteria > Bacilli > Listeria)
The steps and any description are KEGG's general ones. This genome's genes are matched to them by orthology.

Reactions
- L-Glutamate => gamma-L-Glutamyl-L-cysteine. ATP + L-Glutamate + L-Cysteine <=> ADP + Orthophosphate + gamma-L-Glutamyl-L-cysteine (R00894, EC 6.3.2.2). Catalysed by glutamate---cysteine ligase / glutathione synthase: gshAB (LMOATCC19117_2784).
- gamma-L-Glutamyl-L-cysteine => Glutathione. ATP + gamma-L-Glutamyl-L-cysteine + Glycine <=> ADP + Orthophosphate + Glutathione (R00497, EC 6.3.2.3). Catalysed by glutamate---cysteine ligase / glutathione synthase: gshAB.
- NADPH + Glutathione disulfide => NADP+ + Glutathione. 2 Glutathione + NADP+ <=> Glutathione disulfide + NADPH + H+ (R00115, EC 1.8.1.7). Catalysed by glutathione reductase (NADPH): gor (LMOATCC19117_0928), gshR (LMOATCC19117_1442).
- Glutathione => Glutathione disulfide. Hydrogen peroxide + 2 Glutathione <=> Glutathione disulfide + 2 H2O (R00274, EC 1.11.1.9). Catalysed by glutathione peroxidase: bsaA (LMOATCC19117_1005).
- NADP+ => NADPH. Isocitrate + NADP+ <=> 2-Oxoglutarate + CO2 + NADPH + H+ (R00267, EC 1.1.1.42). Catalysed by isocitrate dehydrogenase: citC (LMOATCC19117_1577).
- NADP+ => NADPH. 6-Phospho-D-gluconate + NADP+ <=> D-Ribulose 5-phosphate + CO2 + NADPH + H+ (R01528, EC 1.1.1.44). Catalysed by 6-phosphogluconate dehydrogenase: gnd (LMOATCC19117_1384).
- NADP+ => NADPH. beta-D-Glucose 6-phosphate + NADP+ <=> D-Glucono-1,5-lactone 6-phosphate + NADPH + H+ (R02736, EC 1.1.1.363, 1.1.1.49). Catalysed by glucose-6-phosphate 1-dehydrogenase: zwf (LMOATCC19117_1990).

This pathway is Glutathione metabolism - Listeria monocytogenes ATCC 19117 (serotype 4d).
KEGG pathway lmoa00480
Class: Metabolism > Metabolism of other amino acids
